Valine, leucine and isoleucine biosynthesis in an organism or community that the file does not name
Subsystem of TBhypo3180_SEED_model (celawson87/reverseEcology), a genome-scale metabolic model of an organism or community that the file does not name. It holds 8 reactions and 5 genes.
The model file names no subsystems; reactions are grouped by the subsystem or pathway that their identifiers have in BiGG, VMH, KEGG or MetaCyc, so a group may be only a fragment of its pathway.

reaction | equation | compartment | EC | gene rule | PMID
3-Carboxy-3-hydroxy-4-methylpentanoate 3-methyl-2-oxobutanoate-lyase | 3-Methyl-2-oxobutanoate + H2O + Acetyl-CoA => H+ + 2-Isopropylmalate + CoA | cytosol_0 | 4.1.3.12 | TBhypo3180_CDS_230 | -
2-Isopropylmalate hydro-lyase | 2-Isopropylmalate <=> 2-Isopropylmaleate + H2O | cytosol_0 | 4.2.1.33 | TBhypo3180_CDS_227 or TBhypo3180_CDS_226 | -
3-Isopropylmalate hydro-lyase | 3-Isopropylmalate <=> 2-Isopropylmaleate + H2O | cytosol_0 | 4.2.1.33 | TBhypo3180_CDS_226 and TBhypo3180_CDS_227 | -
3-Isopropylmalate:NAD+ oxidoreductase | NAD + 3-Isopropylmalate <=> 2-isopropyl-3-oxosuccinate + H+ + NADH | cytosol_0 | 1.1.1.85 | TBhypo3180_CDS_947 | -
2-Oxo-4-methyl-3-carboxypentanoate decarboxylation | 2-isopropyl-3-oxosuccinate + H+ => CO2 + 4MOP | cytosol_0 | - | unknown gene | -
2 3 Dihydroxy 3 methylpentanoate NADP oxidoreductase | NADP + 2,3-Dihydroxy-3-methylvalerate <=> H+ + (R)-3-Hydroxy-3-methyl-2-oxopentanoate + NADPH | cytosol_0 | 1.1.1.86 | TBhypo3180_CDS_480 | -
(S)-2-Aceto-2-hydroxybutanoate:NADP+ oxidoreductase (isomerizing) | 2-Aceto-2-hydroxybutanoate <=> (R)-3-Hydroxy-3-methyl-2-oxopentanoate | cytosol_0 | 5.4.99.3 | TBhypo3180_CDS_480 | -
2 3 Dihydroxy 3 methylbutanoate NADP oxidoreductase | NADP + 2,3-Dihydroxy-isovalerate <=> H+ + 2-Oxo-3-hydroxyisovalerate + NADPH | cytosol_0 | 1.1.1.86 | TBhypo3180_CDS_480 | -